consensus_com (YunliEricHsieh/IMIC): Reactions with no subsystem (part 102 of 167)
Organism: an organism or community that the file does not name
47517 reactions and 12005 genes.

- MNXM83 + MNXM731636 => MNXM11 + MNXM811 in the cytosol_12. MNXR160189_c12, encoded by HLV32_RS08175.
- MNXM811 + MNXM164 => MNXM1 + MNXM11 + MNXM2195 in the cytosol_12. MNXR100566_c12, encoded by HLV40_RS03290 or HLV40_RS15745.
- MNXM1 + MNXM731940 + MNXM727677 => MNXM13 + MNXM727386 + MNXM740696 in the cytosol_12. MNXR145327_c12, encoded by HLV32_RS06740 or HLV32_RS11170 or HLV32_RS11150.
- MNXM1 + MNXM738702 + MNXM727386 => MNXM5 + MNXM728726 in the cytosol_12. MNXR152672_c12_r, encoded by HLV32_RS06740.
- H2O + MNXM5 + MNXM4183 => 2 MNXM1 + MNXM738702 + MNXM3287 in the cytosol_12. MNXR105380_c12, encoded by HLV32_RS06770.
- MNXM1 + MNXM738702 + MNXM728724 => MNXM5 + MNXM728548 in the cytosol_12. MNXR149087_c12, encoded by HLV32_RS06740 or HLV32_RS02995.
- H2O + MNXM5 + MNXM730543 => 2 MNXM1 + MNXM738702 + MNXM730643 in the cytosol_12. MNXR94929_c12, encoded by HLV32_RS06770.
- MNXM1 + MNXM738702 + MNXM728591 => MNXM5 + MNXM728540 in the cytosol_12. MNXR149069_c12, encoded by HLV32_RS02995.
- H2O + MNXM5 + MNXM831 => 2 MNXM1 + MNXM738702 + MNXM2800 in the cytosol_12. MNXR109317_c12, encoded by HLV32_RS08065.
- MNXM1 + MNXM738702 + MNXM728706 => MNXM5 + MNXM728734 in the cytosol_12. MNXR148728_c12, encoded by HLV32_RS06740 or HLV32_RS02995.
- MNXM5 + MNXM1994 => MNXM1 + MNXM738702 + MNXM831 in the cytosol_12. MNXR109407_c12, encoded by HLV32_RS06770.
- MNXM1 + MNXM738702 + MNXM728711 => MNXM5 + MNXM728536 in the cytosol_12. MNXR149094_c12, encoded by HLV32_RS06740 or HLV32_RS02995.
- H2O + MNXM5 + MNXM4077 => 2 MNXM1 + MNXM738702 + MNXM3331 in the cytosol_12. MNXR109459_c12, encoded by HLV32_RS02685.
- MNXM1 + MNXM738702 + MNXM728708 => MNXM5 + MNXM726235 in the cytosol_12. MNXR148949_c12, encoded by HLV32_RS06740 or HLV32_RS02995.
- H2O + MNXM5 + MNXM6361 => 2 MNXM1 + MNXM738702 + MNXM6362 in the cytosol_12. MNXR109745_c12, encoded by HLV32_RS06770.
- MNXM1 + MNXM738702 + MNXM733433 => MNXM5 + MNXM728618 in the cytosol_12. MNXR149077_c12, encoded by HLV32_RS06740 or HLV32_RS02995.
- H2O + MNXM5 + MNXM4040 => 2 MNXM1 + MNXM738702 + MNXM4661 in the cytosol_12. MNXR109746_c12, encoded by HLV32_RS11080.
- MNXM1 + MNXM738702 + MNXM728716 => MNXM5 + MNXM728621 in the cytosol_12. MNXR149059_c12, encoded by HLV32_RS06740 or HLV32_RS11160.
- MNXM5 + MNXM582 => MNXM1 + MNXM738702 + MNXM936 in the cytosol_12. MNXR109861_c12, encoded by HLV32_RS04470.
- 2 MNXM1 + 2 MNXM169 => MNXM1108018 + 2 MNXM178 in the cytosol_12. MNXR100757_c12, encoded by HLV32_RS08280.
- 2 MNXM1 + MNXM37 + MNXM20 + 2 MNXM169 => 2 MNXM741173 + 2 MNXM178 in the cytosol_12. MNXR135025_c12, encoded by HLV32_RS04360.
- MNXM3 + MNXM741173 + MNXM90886 => MNXM11 + MNXM728294 + MNXM731032 in the cytosol_12. MNXR145080_c12, encoded by HLV32_RS01310 or HLV32_RS07300 or HLV32_RS09840 or (HLV32_RS01305 and HLV32_RS01310).
- H2O + MNXM728294 => MNXM729302 + MNXM1101868 in the cytosol_12. MNXR190279_c12, encoded by HLV32_RS00360.
- H2O + MNXM1101868 => MNXM9 + MNXM1103335 in the cytosol_12. MNXR188527_c12, encoded by HLV40_RS15725 and HLV40_RS12355.
- MNXM9 + MNXM1106000 => MNXM1137670 + MNXM1106066 in the cytosol_12. MNXR184979_c12, encoded by HLV32_RS01000.
- MNXM1106066 => MNXM1105856 in the cytosol_12. MNXR102549_c12_r, no gene assigned.
- MNXM1105856 => MNXM1105858 in the cytosol_12. MNXR191107_c12_r, encoded by HLV32_RS11275 and HLV32_RS12495.
- MNXM1105858 => MNXM1106068 in the cytosol_12. MNXR145962_c12_r, encoded by HLV32_RS11355.
- MNXM1106068 => MNXM1105858 in the cytosol_12. MNXR145962_c12, encoded by HLV32_RS06470.
- MNXM1106068 => MNXM1105856 in the cytosol_12. MNXR136808_c12, encoded by HLV32_RS06740.
- MNXM1105856 => MNXM1106068 in the cytosol_12. MNXR136808_c12_r, encoded by HLV32_RS00090 or HLV32_RS07390 or HLV32_RS09855.
- MNXM394 + MNXM1106068 => MNXM11 + MNXM1105949 in the cytosol_12. MNXR133779_c12, encoded by HLV40_RS08905 and HLV40_RS10825.
- MNXM1105949 => MNXM1105950 in the cytosol_12. MNXR147943_c12, encoded by HLV32_RS06770.
- MNXM1105950 => MNXM1105949 in the cytosol_12. MNXR147943_c12_r, encoded by HLV32_RS01070.
- MNXM1105949 => H2O + MNXM1104509 in the cytosol_12. MNXR133780_c12, encoded by HLV40_RS05760.
- MNXM1104509 => MNXM1104310 in the cytosol_12. MNXR146516_c12, encoded by HLV40_RS03980.
- MNXM1104310 => MNXM1104509 in the cytosol_12. MNXR146516_c12_r, encoded by HLV40_RS03980.
- MNXM1 + MNXM738702 + MNXM1104310 => MNXM5 + MNXM1106112 in the cytosol_12. MNXR146520_c12_r, encoded by HLV40_RS02680.
- MNXM5 + MNXM1106112 => MNXM1 + MNXM738702 + MNXM1104310 in the cytosol_12. MNXR146520_c12, encoded by HLV40_RS02680.
- MNXM1 + MNXM124865 + MNXM737787 => H2O + MNXM738068 in the cytosol_12. MNXR96986_c12, encoded by HLV32_RS05445.
- MNXM738068 + MNXM1103718 + MNXM735771 => MNXM1 + MNXM11 + MNXM1103302 + MNXM730898 in the cytosol_12. MNXR188696_c12, encoded by HLV32_RS10445.
- MNXM1 + MNXM5 + 2 MNXM169 => MNXM738702 + 2 MNXM178 in the cytosol_12. MNXR99642_c12, encoded by HLV32_RS06930.
- MNXM738702 + MNXM4027 => MNXM5 + MNXM9 + MNXM1453 in the cytosol_12. MNXR134428_c12, encoded by HLV32_RS11080.
- MNXM5 + MNXM732881 => MNXM1 + MNXM738702 + MNXM310 in the cytosol_12. MNXR145410_c12, encoded by HLV32_RS09625.
- MNXM1 + MNXM738702 + MNXM162559 => MNXM5 + MNXM729096 in the cytosol_12. MNXR147292_c12, encoded by HLV32_RS06930.
- MNXM5 + MNXM733097 => MNXM1 + MNXM738702 + MNXM728603 in the cytosol_12. MNXR152666_c12, encoded by HLV32_RS06740.
- MNXM1 + MNXM282 + MNXM741393 => MNXM729066 + MNXM38125 in the cytosol_12. MNXR147394_c12, encoded by HLV32_RS00960 and HLV32_RS00955.
- MNXM729066 + MNXM38125 => MNXM1 + MNXM282 + MNXM741393 in the cytosol_12. MNXR147394_c12_r, encoded by HLV32_RS11155.
- H2O + MNXM1 + MNXM726964 => MNXM729302 + MNXM23 + MNXM96537 in the cytosol_12. MNXR147928_c12, encoded by HLV32_RS03055 and HLV32_RS03050 and HLV32_RS08640.
- MNXM23 + MNXM148281 => MNXM1103847 + MNXM256 in the cytosol_12. MNXR154210_c12_r, encoded by HLV32_RS00960 and HLV32_RS00955.
- MNXM1 + MNXM738702 + MNXM1103847 => MNXM5 + MNXM734 in the cytosol_12. MNXR173045_c12, encoded by HLV40_RS06840.
- MNXM5 + MNXM733050 => MNXM1 + MNXM738702 + MNXM728607 in the cytosol_12. MNXR152676_c12, encoded by HLV32_RS06740.
- H2O + MNXM1 + MNXM726955 => MNXM729302 + MNXM23 + MNXM161585 in the cytosol_12. MNXR148215_c12, encoded by HLV32_RS11580.
- MNXM23 + MNXM741173 => MNXM1105732 + MNXM20 in the cytosol_12. MNXR95698_c12_r, encoded by HLV32_RS01465.
- MNXM1105732 + MNXM305 => MNXM23 + MNXM732376 in the cytosol_12. MNXR134416_c12, encoded by HLV40_RS08995.
- MNXM23 + MNXM69 => MNXM894 in the cytosol_12. MNXR146938_c12_r, no gene assigned.
- MNXM894 => MNXM23 + MNXM69 in the cytosol_12. MNXR146938_c12, no gene assigned.
- MNXM23 + MNXM739945 => MNXM90136 in the cytosol_12. MNXR153318_c12_r, encoded by HLV32_RS03670 or HLV32_RS05770.
- MNXM90136 => MNXM23 + MNXM739945 in the cytosol_12. MNXR153318_c12, no gene assigned.
- MNXM23 + MNXM199 => MNXM732866 + MNXM1105732 in the cytosol_12. MNXR105217_c12_r, encoded by HLV32_RS07475.
- MNXM1 + MNXM1105732 + MNXM727687 => MNXM727276 + MNXM13 + MNXM726864 in the cytosol_12. MNXR95854_c12, encoded by HLV40_RS16175.
- MNXM1102072 + MNXM726864 => MNXM1140 + MNXM733832 in the cytosol_12. MNXR152975_c12, encoded by HLV40_RS12570.
- MNXM1140 + MNXM733832 => MNXM1102072 + MNXM726864 in the cytosol_12. MNXR152975_c12_r, encoded by HLV40_RS15605.
- MNXM1102072 + MNXM1103841 => MNXM1 + MNXM1102167 + MNXM733156 in the cytosol_12. MNXR136766_c12, encoded by HLV40_RS07740.
- MNXM1 + MNXM741393 + MNXM735848 => MNXM729066 + MNXM2091 in the cytosol_12. MNXR148574_c12, encoded by HLV32_RS00960 and HLV32_RS00955.
- MNXM729066 + MNXM2091 => MNXM1 + MNXM741393 + MNXM735848 in the cytosol_12. MNXR148574_c12_r, encoded by HLV32_RS10620.
- MNXM1 + MNXM1103447 + MNXM1024 => MNXM13 + MNXM738205 in the cytosol_12. MNXR135305_c12, encoded by HLV32_RS10620.
- MNXM727276 + MNXM738205 => MNXM1277 + MNXM1105985 in the cytosol_12. MNXR135216_c12_r, encoded by HLV32_RS11580.
- MNXM9 + MNXM1105985 => MNXM727276 + MNXM1091713 in the cytosol_12. MNXR162397_c12, encoded by HLV32_RS08815.
- MNXM727276 + MNXM1872 => H2O + MNXM1104266 + MNXM480 in the cytosol_12. MNXR190690_c12, encoded by HLV32_RS02945.
- MNXM1104266 + MNXM1104944 => MNXM1 + MNXM727276 + MNXM729920 in the cytosol_12. MNXR153672_c12, encoded by HLV32_RS06770.
- MNXM1 + MNXM741393 + MNXM2429 => MNXM729066 + MNXM737599 in the cytosol_12. MNXR149041_c12, encoded by HLV32_RS00525 or HLV32_RS01995 or HLV32_RS04315 or HLV32_RS06300 or HLV32_RS06910 or HLV32_RS07935 or HLV32_RS08205 or HLV32_RS10980 or HLV32_RS11335 or HLV32_RS11835.
- MNXM729066 + MNXM737599 => MNXM1 + MNXM741393 + MNXM2429 in the cytosol_12. MNXR149041_c12_r, encoded by HLV32_RS11690.
- MNXM1 + MNXM733503 + MNXM2228 => MNXM162270 + MNXM737233 in the cytosol_12. MNXR149254_c12, encoded by HLV32_RS11355.
- MNXM1 + MNXM731940 + MNXM5086 => MNXM13 + MNXM740696 + MNXM6837 in the cytosol_12. MNXR135711_c12, encoded by HLV32_RS11150.
- MNXM3 + MNXM402 + MNXM740696 => MNXM1 + MNXM11 + MNXM728294 + MNXM726235 in the cytosol_12. MNXR151219_c12, encoded by HLV40_RS08905 and HLV40_RS10825.
- MNXM1 + MNXM726235 + MNXM1103432 => MNXM90509 + MNXM740696 in the cytosol_12. MNXR135724_c12, no gene assigned.
- MNXM3 + MNXM740696 + MNXM83847 => 2 MNXM1 + MNXM11 + MNXM728294 + MNXM1469 in the cytosol_12. MNXR135716_c12, encoded by HLV40_RS08905 and HLV40_RS10825.
- MNXM1469 + MNXM91053 => MNXM90512 + MNXM740696 in the cytosol_12. MNXR135725_c12, no gene assigned.
- MNXM3 + MNXM740696 + MNXM1043 => MNXM1 + MNXM11 + MNXM728294 + MNXM728618 in the cytosol_12. MNXR135721_c12, encoded by HLV40_RS11605.
- MNXM1 + MNXM162484 + MNXM734212 => MNXM740696 + MNXM737491 in the cytosol_12. MNXR135728_c12, no gene assigned.
- MNXM1103718 + MNXM737491 => MNXM1 + MNXM11 + MNXM736454 in the cytosol_12. MNXR153311_c12, encoded by HLV32_RS04650.
- MNXM1 + MNXM738702 + MNXM5959 => MNXM5 + MNXM5679 in the cytosol_12. MNXR135778_c12, encoded by HLV32_RS02995.
- MNXM8 + MNXM5679 => MNXM1 + MNXM10 + MNXM5959 in the cytosol_12. MNXR135777_c12_r, encoded by HLV32_RS02995.
- MNXM1 + MNXM10 + MNXM310 => MNXM8 + MNXM732881 in the cytosol_12. MNXR152942_c12_r, encoded by HLV32_RS06770.
- MNXM8 + MNXM732881 => MNXM1 + MNXM10 + MNXM310 in the cytosol_12. MNXR152942_c12, encoded by HLV32_RS06770.
- MNXM1 + MNXM10 + MNXM737266 => H2O + MNXM8 + MNXM473 in the cytosol_12. MNXR152947_c12_r, encoded by HLV32_RS06770.
- H2O + MNXM8 + MNXM473 => MNXM1 + MNXM10 + MNXM737266 in the cytosol_12. MNXR152947_c12, encoded by HLV32_RS06770.
- MNXM1 + MNXM10 + MNXM473 => MNXM8 + MNXM2476 in the cytosol_12. MNXR95722_c12_r, encoded by HLV32_RS00160 or HLV32_RS00865 or HLV32_RS01315 or HLV32_RS05970 or HLV32_RS09845 or HLV32_RS11760 or HLV32_RS12250.
- MNXM8 + MNXM2476 => MNXM1 + MNXM10 + MNXM473 in the cytosol_12. MNXR95722_c12, encoded by HLV32_RS00160 or HLV32_RS00865 or HLV32_RS01315 or HLV32_RS05970 or HLV32_RS09845 or HLV32_RS11760 or HLV32_RS12250.
- 2 MNXM1 + MNXM10 + MNXM850 => H2O + MNXM8 + MNXM4270 in the cytosol_12. MNXR105348_c12_r, encoded by HLV32_RS00965.
- H2O + MNXM8 + MNXM4270 => 2 MNXM1 + MNXM10 + MNXM850 in the cytosol_12. MNXR105348_c12, encoded by HLV32_RS08010.
- 2 MNXM1 + MNXM10 + MNXM383 => H2O + MNXM8 + MNXM518 in the cytosol_12. MNXR95744_c12_r, encoded by HLV32_RS05100 or HLV32_RS11080.
- H2O + MNXM8 + MNXM518 => 2 MNXM1 + MNXM10 + MNXM383 in the cytosol_12. MNXR95744_c12, encoded by HLV32_RS05100 or HLV32_RS11080.
- 2 MNXM1 + MNXM10 + MNXM735208 => H2O + MNXM8 + MNXM479 in the cytosol_12. MNXR95004_c12_r, encoded by HLV32_RS06770.
- H2O + MNXM8 + MNXM479 => 2 MNXM1 + MNXM10 + MNXM735208 in the cytosol_12. MNXR95004_c12, encoded by HLV32_RS06770.
- 2 MNXM1 + MNXM10 + MNXM730246 => H2O + MNXM8 + MNXM726701 in the cytosol_12. MNXR151464_c12_r, encoded by HLV32_RS10965 or HLV32_RS10950.
- H2O + MNXM8 + MNXM726701 => 2 MNXM1 + MNXM10 + MNXM730246 in the cytosol_12. MNXR151464_c12, encoded by HLV32_RS00270.
- 2 MNXM1 + MNXM10 + MNXM2422 => H2O + MNXM8 + MNXM2716 in the cytosol_12. MNXR107839_c12_r, encoded by HLV32_RS06770.
- H2O + MNXM8 + MNXM2716 => 2 MNXM1 + MNXM10 + MNXM2422 in the cytosol_12. MNXR107839_c12, encoded by HLV32_RS06770.
- 2 MNXM1 + MNXM10 + MNXM730078 => H2O + MNXM8 + MNXM1593 in the cytosol_12. MNXR107840_c12_r, encoded by HLV32_RS04565.
- H2O + MNXM8 + MNXM1593 => 2 MNXM1 + MNXM10 + MNXM730078 in the cytosol_12. MNXR107840_c12, encoded by HLV32_RS06770.
- MNXM1 + MNXM10 + MNXM1214 => MNXM8 + MNXM739426 in the cytosol_12. MNXR101419_c12_r, encoded by HLV32_RS10965 or HLV32_RS10950.
- MNXM8 + MNXM739426 => MNXM1 + MNXM10 + MNXM1214 in the cytosol_12. MNXR101419_c12, encoded by HLV32_RS10965 or HLV32_RS10950.
- 2 MNXM1 + MNXM10 + MNXM1312 => H2O + MNXM8 + MNXM1895 in the cytosol_12. MNXR100083_c12_r, encoded by HLV32_RS10945.
- H2O + MNXM8 + MNXM1895 => 2 MNXM1 + MNXM10 + MNXM1312 in the cytosol_12. MNXR100083_c12, encoded by HLV32_RS06985 and HLV32_RS06990.
- 2 MNXM1 + MNXM10 + MNXM738927 => H2O + MNXM8 + MNXM940 in the cytosol_12. MNXR104876_c12_r, encoded by HLV32_RS06770.
- MNXM8 + MNXM3 => MNXM1 + MNXM5 + MNXM40333 in the cytosol_12. MNXR101882_c12, encoded by HLV32_RS00635.
- MNXM1 + MNXM738702 + MNXM5960 => MNXM5 + MNXM1469 in the cytosol_12. MNXR135780_c12, encoded by HLV32_RS02995.
- 2 MNXM1 + MNXM66 + MNXM1469 => MNXM740696 + MNXM91053 in the cytosol_12. MNXR135826_c12, encoded by HLV40_RS10455.
- MNXM1104283 + MNXM740696 => MNXM727276 + MNXM728548 in the cytosol_12. MNXR151376_c12_r, encoded by HLV40_RS12555.
- MNXM727276 + MNXM1104147 => MNXM1106156 + MNXM726654 in the cytosol_12. MNXR134477_c12, encoded by HLV32_RS11080.
- MNXM46 + MNXM1106156 => MNXM23 + MNXM1107904 in the cytosol_12. MNXR106756_c12_r, encoded by HLV32_RS05770.
- MNXM23 + MNXM739946 => MNXM90136 in the cytosol_12. MNXR153319_c12_r, encoded by HLV32_RS05145 or HLV32_RS11020 or HLV32_RS12075.
- MNXM90136 => MNXM23 + MNXM739946 in the cytosol_12. MNXR153319_c12, encoded by HLV32_RS05145 or HLV32_RS11020 or HLV32_RS12075.
- MNXM729302 + MNXM23 + MNXM735173 => H2O + MNXM927 in the cytosol_12. MNXR96943_c12_r, encoded by HLV32_RS01565.
- H2O + MNXM927 => MNXM729302 + MNXM23 + MNXM735173 in the cytosol_12. MNXR96943_c12, encoded by HLV32_RS01565.
- MNXM23 + MNXM69 => MNXM1106168 in the cytosol_12. MNXR146939_c12_r, encoded by HLV32_RS00215.
- MNXM1106168 => MNXM23 + MNXM69 in the cytosol_12. MNXR146939_c12, encoded by HLV32_RS09760.
- MNXM23 + MNXM25 => MNXM1104204 in the cytosol_12. MNXR145548_c12_r, encoded by HLV40_RS03175.
- MNXM1104204 => H2O + MNXM1792 in the cytosol_12. MNXR145622_c12, encoded by HLV40_RS12575.
- MNXM23 + MNXM732376 => MNXM1105732 + MNXM305 in the cytosol_12. MNXR134416_c12_r, encoded by HLV40_RS08995.
- MNXM1105732 + MNXM37 => H2O + MNXM1092537 in the cytosol_12. MNXR154647_c12_r, encoded by HLV32_RS00360.
- H2O + MNXM1092537 => MNXM1105732 + MNXM37 in the cytosol_12. MNXR154647_c12, encoded by HLV32_RS00360.
- MNXM1105732 + MNXM1108206 => H2O + MNXM40494 in the cytosol_12. MNXR123344_c12_r, encoded by HLV32_RS00360.
- H2O + MNXM40494 => MNXM1105732 + MNXM1108206 in the cytosol_12. MNXR123344_c12, encoded by HLV32_RS00360.
- MNXM1105732 + MNXM738804 => H2O + MNXM1 + MNXM8868 in the cytosol_12. MNXR137141_c12_r, encoded by HLV32_RS00360.
- MNXM1 + MNXM738702 + MNXM728711 => MNXM5 + MNXM728537 in the cytosol_12. MNXR135782_c12, encoded by HLV32_RS02995.
- MNXM5 + MNXM728726 => MNXM1 + MNXM738702 + MNXM727386 in the cytosol_12. MNXR152672_c12, encoded by HLV32_RS06740.
- MNXM1 + MNXM738702 + MNXM5961 => MNXM5 + MNXM162372 in the cytosol_12. MNXR135784_c12, encoded by HLV32_RS02995.
- MNXM162372 + MNXM91047 => MNXM90510 + MNXM740696 in the cytosol_12. MNXR135727_c12, no gene assigned.
- MNXM1104352 + MNXM740696 => MNXM1 + MNXM727276 + MNXM7607 in the cytosol_12. MNXR134954_c12_r, encoded by HLV40_RS11390 and HLV40_RS11395.
- MNXM1 + MNXM738702 + MNXM5958 => MNXM5 + MNXM728703 in the cytosol_12. MNXR135788_c12, no gene assigned.
- MNXM5 + MNXM733306 => MNXM1 + MNXM738702 + MNXM728599 in the cytosol_12. MNXR152659_c12, encoded by HLV32_RS06740.
- MNXM1 + MNXM1104266 + MNXM731940 => MNXM727276 + MNXM13 + MNXM727386 in the cytosol_12. MNXR145330_c12, encoded by HLV32_RS04360.
- MNXM727276 + MNXM735308 => MNXM1 + MNXM1104266 + MNXM1104318 in the cytosol_12. MNXR109642_c12, encoded by HLV32_RS06770.
- MNXM1104266 + MNXM10883 => MNXM1106093 + MNXM304 in the cytosol_12. MNXR134854_c12, encoded by HLV32_RS06740 or HLV32_RS02995.
- MNXM3 + MNXM304 => MNXM11 + MNXM1104306 in the cytosol_12. MNXR190726_c12, encoded by HLV40_RS08905 and HLV40_RS10825.
- MNXM1104306 + MNXM729239 => MNXM1 + MNXM728294 + MNXM96075 in the cytosol_12. MNXR142232_c12, encoded by HLV40_RS08905 and HLV40_RS10825.
- MNXM1 + MNXM1104352 + MNXM734212 => MNXM727276 + MNXM737491 in the cytosol_12. MNXR136209_c12, no gene assigned.
- MNXM3 + MNXM727276 + MNXM3990 => MNXM11 + MNXM728294 + MNXM5743 in the cytosol_12. MNXR134815_c12, encoded by HLV32_RS06740.
- MNXM5743 + MNXM9623 => MNXM1 + MNXM727276 + MNXM6583 in the cytosol_12. MNXR136212_c12, no gene assigned.
- MNXM1 + MNXM738702 + MNXM1108176 => MNXM5 + MNXM1233 in the cytosol_12. MNXR191939_c12, encoded by HLV32_RS08065.
- MNXM8 + MNXM1233 => MNXM1 + MNXM10 + MNXM112 in the cytosol_12. MNXR173149_c12_r, encoded by HLV32_RS02545 or HLV32_RS10415.
- 2 MNXM1 + MNXM10 + MNXM645 => H2O + MNXM8 + MNXM1401 in the cytosol_12. MNXR94831_c12_r, encoded by HLV32_RS06770.
- H2O + MNXM8 + MNXM1401 => 2 MNXM1 + MNXM10 + MNXM645 in the cytosol_12. MNXR94831_c12, encoded by HLV32_RS06770.
- MNXM1 + MNXM10 + MNXM732894 => MNXM8 + MNXM169484 in the cytosol_12. MNXR148249_c12_r, encoded by HLV32_RS02545 or HLV32_RS08420.
- MNXM8 + MNXM169484 => MNXM1 + MNXM10 + MNXM732894 in the cytosol_12. MNXR148249_c12, encoded by HLV32_RS02545 or HLV32_RS08420.
- MNXM1 + MNXM10 + MNXM1106 => MNXM8 + MNXM1107676 in the cytosol_12. MNXR192399_c12_r, encoded by HLV32_RS04360.
- MNXM8 + MNXM1107676 => MNXM1 + MNXM10 + MNXM1106 in the cytosol_12. MNXR192399_c12, encoded by HLV32_RS03950.
- 2 MNXM1 + MNXM10 + MNXM1572 => H2O + MNXM8 + MNXM305 in the cytosol_12. MNXR105358_c12_r, encoded by HLV32_RS06770.
- H2O + MNXM8 + MNXM305 => 2 MNXM1 + MNXM10 + MNXM1572 in the cytosol_12. MNXR105358_c12, encoded by HLV32_RS06770.
- 3 MNXM1 + MNXM10 + MNXM726803 => H2O + MNXM8 + MNXM730595 in the cytosol_12. MNXR151083_c12_r, encoded by HLV32_RS06930.
- H2O + MNXM8 + MNXM730595 => 3 MNXM1 + MNXM10 + MNXM726803 in the cytosol_12. MNXR151083_c12, encoded by HLV32_RS06930.
- MNXM1 + MNXM10 + MNXM3482 => MNXM8 + MNXM3460 in the cytosol_12. MNXR97263_c12_r, encoded by HLV32_RS00965.
- MNXM8 + MNXM3460 => MNXM1 + MNXM10 + MNXM3482 in the cytosol_12. MNXR97263_c12, encoded by HLV32_RS00965.
- MNXM1 + MNXM10 + MNXM479 => MNXM8 + MNXM4964 in the cytosol_12. MNXR108795_c12_r, encoded by HLV32_RS08030.
- MNXM8 + MNXM4964 => MNXM1 + MNXM10 + MNXM479 in the cytosol_12. MNXR108795_c12, encoded by HLV32_RS00830.
- 2 MNXM1 + MNXM10 + MNXM727084 => H2O + MNXM8 + MNXM1107920 in the cytosol_12. MNXR152688_c12_r, encoded by HLV32_RS06770.
- H2O + MNXM8 + MNXM1107920 => 2 MNXM1 + MNXM10 + MNXM727084 in the cytosol_12. MNXR152688_c12, encoded by HLV32_RS11355.
- MNXM1 + MNXM10 + MNXM733010 => 2 H2O + MNXM8 + MNXM848 in the cytosol_12. MNXR145234_c12_r, encoded by HLV32_RS06770.
- 2 H2O + MNXM8 + MNXM848 => MNXM1 + MNXM10 + MNXM733010 in the cytosol_12. MNXR145234_c12, encoded by HLV32_RS06770.
- 2 MNXM1 + MNXM10 + MNXM1107209 => H2O + MNXM8 + MNXM1174 in the cytosol_12. MNXR192167_c12_r, encoded by HLV32_RS03410.
- H2O + MNXM8 + MNXM1174 => 2 MNXM1 + MNXM10 + MNXM1107209 in the cytosol_12. MNXR192167_c12, encoded by HLV32_RS03410.
- MNXM1 + MNXM10 + MNXM1174 => MNXM8 + MNXM1103845 in the cytosol_12. MNXR189056_c12_r, encoded by HLV32_RS11080.
- MNXM8 + MNXM1103845 => MNXM1 + MNXM10 + MNXM1174 in the cytosol_12. MNXR189056_c12, encoded by HLV32_RS04360.
- MNXM1 + MNXM10 + MNXM1633 => MNXM8 + MNXM2931 in the cytosol_12. MNXR94833_c12_r, encoded by HLV32_RS06770.
- MNXM8 + MNXM2931 => MNXM1 + MNXM10 + MNXM1633 in the cytosol_12. MNXR94833_c12, encoded by HLV32_RS06770.
- 2 MNXM1 + MNXM10 + MNXM3473 => H2O + MNXM8 + MNXM1633 in the cytosol_12. MNXR94840_c12_r, encoded by HLV32_RS06770.
- H2O + MNXM8 + MNXM1633 => 2 MNXM1 + MNXM10 + MNXM3473 in the cytosol_12. MNXR94840_c12, encoded by HLV32_RS06770.
- 2 MNXM1 + MNXM10 + MNXM3287 => H2O + MNXM8 + MNXM4183 in the cytosol_12. MNXR94912_c12_r, encoded by HLV32_RS06770.
- H2O + MNXM8 + MNXM4183 => 2 MNXM1 + MNXM10 + MNXM3287 in the cytosol_12. MNXR94912_c12, encoded by HLV32_RS06770.
- 2 MNXM1 + MNXM10 + MNXM730643 => H2O + MNXM8 + MNXM730543 in the cytosol_12. MNXR94928_c12_r, encoded by HLV32_RS06770.
- H2O + MNXM8 + MNXM730543 => 2 MNXM1 + MNXM10 + MNXM730643 in the cytosol_12. MNXR94928_c12, encoded by HLV32_RS06770.
- 2 MNXM1 + MNXM10 + MNXM732179 => H2O + MNXM8 + MNXM1057 in the cytosol_12. MNXR149018_c12_r, encoded by HLV32_RS11355.
- H2O + MNXM8 + MNXM1057 => 2 MNXM1 + MNXM10 + MNXM732179 in the cytosol_12. MNXR149018_c12, encoded by HLV32_RS11355.
- 2 MNXM1 + MNXM10 + MNXM91418 => H2O + MNXM8 + MNXM5416 in the cytosol_12. MNXR101326_c12_r, encoded by HLV32_RS00265.
- H2O + MNXM8 + MNXM5416 => 2 MNXM1 + MNXM10 + MNXM91418 in the cytosol_12. MNXR101326_c12, encoded by HLV32_RS00525 or HLV32_RS01995 or HLV32_RS04315 or HLV32_RS06300 or HLV32_RS06910 or HLV32_RS07935 or HLV32_RS08205 or HLV32_RS10980 or HLV32_RS11335 or HLV32_RS11835.
- 2 MNXM1 + MNXM10 + MNXM2083 => H2O + MNXM8 + MNXM1527 in the cytosol_12. MNXR101805_c12_r, encoded by HLV32_RS06770.
- H2O + MNXM8 + MNXM1527 => 2 MNXM1 + MNXM10 + MNXM2083 in the cytosol_12. MNXR101805_c12, encoded by HLV32_RS06770.
- 2 MNXM1 + MNXM10 + MNXM4764 => H2O + MNXM8 + MNXM5879 in the cytosol_12. MNXR109411_c12_r, encoded by HLV32_RS06770.
- H2O + MNXM8 + MNXM5879 => 2 MNXM1 + MNXM10 + MNXM4764 in the cytosol_12. MNXR109411_c12, encoded by HLV32_RS06770.
- MNXM1 + MNXM10 + MNXM2194 => MNXM8 + MNXM3180 in the cytosol_12. MNXR109444_c12_r, encoded by HLV32_RS06770.
- MNXM8 + MNXM3180 => MNXM1 + MNXM10 + MNXM2194 in the cytosol_12. MNXR109444_c12, encoded by HLV32_RS06770.
- 2 MNXM1 + MNXM10 + MNXM2088 => H2O + MNXM8 + MNXM2194 in the cytosol_12. MNXR109445_c12_r, encoded by HLV32_RS06770.
- H2O + MNXM8 + MNXM2194 => 2 MNXM1 + MNXM10 + MNXM2088 in the cytosol_12. MNXR109445_c12, encoded by HLV32_RS06770.
- 2 MNXM1 + MNXM10 + MNXM1468 => H2O + MNXM8 + MNXM1816 in the cytosol_12. MNXR109457_c12_r, encoded by HLV32_RS06770.
- H2O + MNXM8 + MNXM1816 => 2 MNXM1 + MNXM10 + MNXM1468 in the cytosol_12. MNXR109457_c12, encoded by HLV32_RS06770.
- 2 MNXM1 + MNXM10 + MNXM5467 => H2O + MNXM8 + MNXM2927 in the cytosol_12. MNXR100670_c12_r, encoded by HLV32_RS09365 or HLV32_RS12160.
- H2O + MNXM8 + MNXM2927 => 2 MNXM1 + MNXM10 + MNXM5467 in the cytosol_12. MNXR100670_c12, encoded by HLV32_RS11150.
- MNXM1 + MNXM10 + MNXM1711 => MNXM8 + MNXM1670 in the cytosol_12. MNXR138038_c12_r, encoded by HLV32_RS07560 or HLV32_RS07465 or HLV32_RS07765.
- MNXM8 + MNXM1670 => MNXM1 + MNXM10 + MNXM1711 in the cytosol_12. MNXR138038_c12, encoded by HLV32_RS06770.
- 2 MNXM1 + MNXM10 + MNXM2414 => H2O + MNXM8 + MNXM2149 in the cytosol_12. MNXR103375_c12_r, encoded by HLV32_RS02905 or HLV32_RS09700.
- H2O + MNXM8 + MNXM2149 => 2 MNXM1 + MNXM10 + MNXM2414 in the cytosol_12. MNXR103375_c12, encoded by HLV32_RS04645.
- MNXM1 + MNXM10 + MNXM6043 => MNXM8 + MNXM6494 in the cytosol_12. MNXR110642_c12_r, encoded by HLV32_RS11080.
- MNXM8 + MNXM6494 => MNXM1 + MNXM10 + MNXM6043 in the cytosol_12. MNXR110642_c12, encoded by HLV32_RS11080.
- MNXM1 + MNXM10 + MNXM4972 => MNXM8 + MNXM4910 in the cytosol_12. MNXR110652_c12_r, encoded by HLV32_RS11015.
- MNXM8 + MNXM4910 => MNXM1 + MNXM10 + MNXM4972 in the cytosol_12. MNXR110652_c12, encoded by HLV32_RS11015.
- 2 MNXM1 + MNXM10 + MNXM1949 => H2O + MNXM8 + MNXM434 in the cytosol_12. MNXR110697_c12_r, encoded by HLV32_RS02545 or HLV32_RS07465 or HLV32_RS07765 or HLV32_RS07610 or HLV32_RS08420 or HLV32_RS10415.
- H2O + MNXM8 + MNXM434 => 2 MNXM1 + MNXM10 + MNXM1949 in the cytosol_12. MNXR110697_c12, encoded by HLV32_RS03950.
- MNXM1 + MNXM10 + MNXM1107851 => MNXM8 + MNXM3633 in the cytosol_12. MNXR110845_c12_r, encoded by HLV32_RS06770.
- MNXM8 + MNXM3633 => MNXM1 + MNXM10 + MNXM1107851 in the cytosol_12. MNXR110845_c12, encoded by HLV32_RS06770.
- 2 MNXM1 + MNXM10 + MNXM1475 => H2O + MNXM8 + MNXM2121 in the cytosol_12. MNXR110855_c12_r, encoded by HLV32_RS05970.
- H2O + MNXM8 + MNXM2121 => 2 MNXM1 + MNXM10 + MNXM1475 in the cytosol_12. MNXR110855_c12, encoded by HLV32_RS04470.
- MNXM1 + MNXM10 + MNXM733553 => MNXM8 + MNXM740827 in the cytosol_12. MNXR147857_c12_r, encoded by HLV32_RS02545 or HLV32_RS10415.
- MNXM8 + MNXM740827 => MNXM1 + MNXM10 + MNXM733553 in the cytosol_12. MNXR147857_c12, encoded by HLV32_RS02545 or HLV32_RS10415.
- MNXM1 + MNXM10 + MNXM741253 => MNXM8 + MNXM731218 in the cytosol_12. MNXR144969_c12_r, encoded by HLV32_RS01960 or HLV32_RS06000 or HLV32_RS08260 or HLV32_RS11505.
- MNXM8 + MNXM731218 => MNXM1 + MNXM10 + MNXM741253 in the cytosol_12. MNXR144969_c12, encoded by HLV32_RS01960 or HLV32_RS06000 or HLV32_RS08260 or HLV32_RS11505.
- 2 MNXM1 + MNXM10 + MNXM737 => H2O + MNXM8 + MNXM2483 in the cytosol_12. MNXR111262_c12_r, encoded by HLV32_RS00940.
- H2O + MNXM8 + MNXM2483 => 2 MNXM1 + MNXM10 + MNXM737 in the cytosol_12. MNXR111262_c12, encoded by HLV32_RS00940.
- MNXM1 + MNXM10 + MNXM1105119 => MNXM8 + MNXM1092989 in the cytosol_12. MNXR150036_c12_r, encoded by HLV32_RS04360.
- MNXM8 + MNXM1092989 => MNXM1 + MNXM10 + MNXM1105119 in the cytosol_12. MNXR150036_c12, encoded by HLV32_RS03950.
- 2 MNXM1 + MNXM10 + MNXM1043 => H2O + MNXM8 + MNXM7260 in the cytosol_12. MNXR95733_c12_r, encoded by HLV32_RS06770.
- H2O + MNXM8 + MNXM7260 => 2 MNXM1 + MNXM10 + MNXM1043 in the cytosol_12. MNXR95733_c12, encoded by HLV32_RS06770.
- 2 MNXM1 + MNXM10 + MNXM402 => H2O + MNXM8 + MNXM11432 in the cytosol_12. MNXR95735_c12_r, encoded by HLV32_RS06770.
- H2O + MNXM8 + MNXM11432 => 2 MNXM1 + MNXM10 + MNXM402 in the cytosol_12. MNXR95735_c12, encoded by HLV32_RS06770.
- 2 MNXM1 + MNXM10 + MNXM314 => H2O + MNXM8 + MNXM13002 in the cytosol_12. MNXR95737_c12_r, encoded by HLV32_RS06770.
- H2O + MNXM8 + MNXM13002 => 2 MNXM1 + MNXM10 + MNXM314 in the cytosol_12. MNXR95737_c12, encoded by HLV32_RS06770.
- 2 MNXM1 + MNXM10 + MNXM3382 => H2O + MNXM8 + MNXM730613 in the cytosol_12. MNXR152954_c12_r, encoded by HLV32_RS06770.
- H2O + MNXM8 + MNXM730613 => 2 MNXM1 + MNXM10 + MNXM3382 in the cytosol_12. MNXR152954_c12, encoded by HLV32_RS06770.
- 2 MNXM1 + MNXM10 + MNXM1653 => H2O + MNXM8 + MNXM8718 in the cytosol_12. MNXR95758_c12_r, encoded by HLV32_RS06770.
- H2O + MNXM8 + MNXM8718 => 2 MNXM1 + MNXM10 + MNXM1653 in the cytosol_12. MNXR95758_c12, encoded by HLV32_RS06770.
- 2 MNXM1 + MNXM10 + MNXM7416 => H2O + MNXM8 + MNXM8711 in the cytosol_12. MNXR95759_c12_r, encoded by HLV32_RS06770.
- H2O + MNXM8 + MNXM8711 => 2 MNXM1 + MNXM10 + MNXM7416 in the cytosol_12. MNXR95759_c12, encoded by HLV32_RS06770.
- 2 MNXM1 + MNXM10 + MNXM750 => H2O + MNXM8 + MNXM2705 in the cytosol_12. MNXR95760_c12_r, encoded by HLV32_RS06770.
- H2O + MNXM8 + MNXM2705 => 2 MNXM1 + MNXM10 + MNXM750 in the cytosol_12. MNXR95760_c12, encoded by HLV32_RS06770.
- 2 MNXM1 + MNXM10 + MNXM12480 => H2O + MNXM8 + MNXM19927 in the cytosol_12. MNXR95761_c12_r, encoded by HLV32_RS00525 or HLV32_RS01995 or HLV32_RS04315 or HLV32_RS06300 or HLV32_RS06910 or HLV32_RS07935 or HLV32_RS08205 or HLV32_RS10980 or HLV32_RS11335 or HLV32_RS11835.
- H2O + MNXM8 + MNXM19927 => 2 MNXM1 + MNXM10 + MNXM12480 in the cytosol_12. MNXR95761_c12, encoded by HLV32_RS00525 or HLV32_RS01995 or HLV32_RS04315 or HLV32_RS06300 or HLV32_RS06910 or HLV32_RS07935 or HLV32_RS08205 or HLV32_RS10980 or HLV32_RS11335 or HLV32_RS11835.
- 2 MNXM1 + MNXM10 + MNXM1103802 => MNXM8 + MNXM12160 in the cytosol_12. MNXR136657_c12_r, encoded by HLV32_RS02545 or HLV32_RS10415.
- MNXM8 + MNXM12160 => 2 MNXM1 + MNXM10 + MNXM1103802 in the cytosol_12. MNXR136657_c12, encoded by HLV32_RS02545 or HLV32_RS10415.
- MNXM1 + MNXM10 + MNXM6955 => H2O + MNXM8 + MNXM3196 in the cytosol_12. MNXR95106_c12_r, encoded by HLV32_RS10585.
- H2O + MNXM8 + MNXM3196 => MNXM1 + MNXM10 + MNXM6955 in the cytosol_12. MNXR95106_c12, encoded by HLV32_RS05170.
- 2 MNXM1 + MNXM10 + MNXM5656 => H2O + MNXM8 + MNXM2968 in the cytosol_12. MNXR111837_c12_r, encoded by HLV32_RS06770.
- H2O + MNXM8 + MNXM2968 => 2 MNXM1 + MNXM10 + MNXM5656 in the cytosol_12. MNXR111837_c12, encoded by HLV32_RS06770.
- MNXM1 + MNXM10 + MNXM3835 => MNXM8 + MNXM6074 in the cytosol_12. MNXR111858_c12_r, encoded by HLV32_RS06770.
- MNXM8 + MNXM6074 => MNXM1 + MNXM10 + MNXM3835 in the cytosol_12. MNXR111858_c12, encoded by HLV32_RS06770.
- 2 MNXM1 + MNXM10 + MNXM6085 => H2O + MNXM8 + MNXM3835 in the cytosol_12. MNXR111859_c12_r, encoded by HLV32_RS11080.
- H2O + MNXM8 + MNXM3835 => 2 MNXM1 + MNXM10 + MNXM6085 in the cytosol_12. MNXR111859_c12, encoded by HLV32_RS11080.
- MNXM1 + MNXM10 + MNXM6125 => MNXM8 + MNXM6882 in the cytosol_12. MNXR111862_c12_r, encoded by HLV32_RS06770.
- MNXM8 + MNXM6882 => MNXM1 + MNXM10 + MNXM6125 in the cytosol_12. MNXR111862_c12, encoded by HLV32_RS05385.
- 2 MNXM1 + MNXM10 + MNXM726250 => H2O + MNXM8 + MNXM730481 in the cytosol_12. MNXR150234_c12_r, encoded by HLV32_RS06295.
- H2O + MNXM8 + MNXM730481 => 2 MNXM1 + MNXM10 + MNXM726250 in the cytosol_12. MNXR150234_c12, encoded by HLV32_RS06930.
- MNXM1 + MNXM10 + MNXM1137687 => H2O + MNXM8 + MNXM2779 in the cytosol_12. MNXR195380_c12_r, encoded by HLV32_RS11155.
- H2O + MNXM8 + MNXM2779 => MNXM1 + MNXM10 + MNXM1137687 in the cytosol_12. MNXR195380_c12, encoded by HLV32_RS11155.
- MNXM1 + MNXM10 + MNXM5312 => MNXM8 + MNXM729378 in the cytosol_12. MNXR109409_c12_r, encoded by HLV32_RS11080.
- MNXM8 + MNXM729378 => MNXM1 + MNXM10 + MNXM5312 in the cytosol_12. MNXR109409_c12, encoded by HLV32_RS11080.
- MNXM1 + MNXM10 + MNXM6216 => MNXM8 + MNXM5676 in the cytosol_12. MNXR109410_c12_r, encoded by HLV32_RS06930.
- MNXM8 + MNXM5676 => MNXM1 + MNXM10 + MNXM6216 in the cytosol_12. MNXR109410_c12, encoded by HLV32_RS05770.
- MNXM1 + MNXM10 + MNXM730690 => MNXM8 + MNXM740330 in the cytosol_12. MNXR173232_c12_r, encoded by HLV32_RS02545 or HLV32_RS10415.
- MNXM8 + MNXM740330 => MNXM1 + MNXM10 + MNXM730690 in the cytosol_12. MNXR173232_c12, encoded by HLV32_RS02545 or HLV32_RS10415.
- MNXM1 + MNXM10 + MNXM735718 => MNXM8 + MNXM740330 in the cytosol_12. MNXR173233_c12_r, encoded by HLV32_RS02545 or HLV32_RS10415.
- MNXM8 + MNXM740330 => MNXM1 + MNXM10 + MNXM735718 in the cytosol_12. MNXR173233_c12, encoded by HLV32_RS02545 or HLV32_RS10415.
- MNXM1 + MNXM10 + MNXM741255 => MNXM8 + MNXM731220 in the cytosol_12. MNXR173530_c12_r, encoded by HLV32_RS07560 or HLV32_RS07465 or HLV32_RS07765.
- MNXM8 + MNXM731220 => MNXM1 + MNXM10 + MNXM741255 in the cytosol_12. MNXR173530_c12, encoded by HLV32_RS09245.
- 2 MNXM1 + MNXM10 + MNXM3479 => H2O + MNXM8 + MNXM2644 in the cytosol_12. MNXR109330_c12_r, encoded by HLV32_RS06770 or HLV32_RS10645.
- H2O + MNXM8 + MNXM2644 => 2 MNXM1 + MNXM10 + MNXM3479 in the cytosol_12. MNXR109330_c12, encoded by HLV32_RS04645.
- MNXM1 + MNXM10 + MNXM734585 => MNXM8 + MNXM162429 in the cytosol_12. MNXR151007_c12_r, encoded by HLV32_RS02545 or HLV32_RS07465 or HLV32_RS07765 or HLV32_RS07610 or HLV32_RS08420 or HLV32_RS10415.
- MNXM8 + MNXM162429 => MNXM1 + MNXM10 + MNXM734585 in the cytosol_12. MNXR151007_c12, encoded by HLV32_RS02545 or HLV32_RS07465 or HLV32_RS07765 or HLV32_RS07610 or HLV32_RS08420 or HLV32_RS10415.
- MNXM1 + MNXM10 + MNXM29311 => MNXM8 + MNXM730407 in the cytosol_12. MNXR120888_c12_r, encoded by HLV32_RS00965 and HLV32_RS00960 and HLV32_RS02535.
- MNXM8 + MNXM730407 => MNXM1 + MNXM10 + MNXM29311 in the cytosol_12. MNXR120888_c12, encoded by HLV32_RS08885.
- MNXM1 + MNXM10 + MNXM1104699 => MNXM8 + MNXM1104721 in the cytosol_12. MNXR188200_c12_r, encoded by HLV40_RS13015 and HLV40_RS09675 or HLV40_RS01225.
- MNXM8 + MNXM1104721 => MNXM1 + MNXM10 + MNXM1104699 in the cytosol_12. MNXR188200_c12, encoded by HLV40_RS11130 and HLV40_RS11125 or HLV40_RS10490 and HLV40_RS11140 or HLV40_RS11135.
- MNXM1 + MNXM10 + MNXM305 => MNXM8 + MNXM1105919 in the cytosol_12. MNXR145204_c12_r, encoded by HLV40_RS13015 and HLV40_RS09675 or HLV40_RS01225.
- MNXM8 + MNXM1103553 => MNXM1 + MNXM5 + MNXM1103285 in the cytosol_12. MNXR188483_c12, encoded by HLV32_RS00635.
- 2 MNXM1103285 => H2O + MNXM1102064 in the cytosol_12. MNXR188157_c12_r, encoded by HLV40_RS13110.
- H2O + MNXM1102064 => 2 MNXM1103285 in the cytosol_12. MNXR188157_c12, encoded by HLV40_RS04175 or HLV40_RS07665.
- H2O + MNXM1 + MNXM6115 => MNXM729302 + MNXM6908 in the cytosol_12. MNXR111785_c12, encoded by HLV32_RS05150.
- MNXM9 + MNXM6908 => MNXM1993 + MNXM5554 in the cytosol_12. MNXR111786_c12, encoded by HLV32_RS08285 and HLV32_RS10235.
- MNXM1 + MNXM738702 + MNXM1993 => MNXM5 + MNXM6119 in the cytosol_12. MNXR95070_c12, encoded by HLV32_RS10175.
- MNXM5 + MNXM725897 => MNXM1 + MNXM738702 + MNXM728611 in the cytosol_12. MNXR152680_c12, encoded by HLV32_RS06740.
- H2O + MNXM1 + MNXM734337 => MNXM741173 + MNXM726749 in the cytosol_12. MNXR148456_c12, encoded by HLV32_RS06295.
- MNXM741173 + MNXM1456 => MNXM20 + MNXM1482 in the cytosol_12. MNXR95852_c12, encoded by HLV32_RS10215 or HLV32_RS10220 or HLV32_RS10115.
- H2O + MNXM1482 => MNXM9 + MNXM1281 in the cytosol_12. MNXR100642_c12, encoded by HLV32_RS01310 or HLV32_RS07300 or HLV32_RS08520.
- MNXM8 + MNXM1281 => MNXM1 + MNXM10 + MNXM735455 in the cytosol_12. MNXR147964_c12, encoded by HLV40_RS02310.
- MNXM1 + MNXM10 + MNXM729615 => MNXM8 + MNXM1233 in the cytosol_12. MNXR147917_c12_r, encoded by HLV40_RS02605.
- MNXM8 + MNXM1233 => MNXM1 + MNXM10 + MNXM1108175 in the cytosol_12. MNXR192072_c12_r, encoded by HLV32_RS02545 or HLV32_RS10415.
- MNXM1 + MNXM10 + MNXM741595 => MNXM8 + MNXM726277 in the cytosol_12. MNXR146812_c12_r, encoded by HLV40_RS00400.
- MNXM8 + MNXM726277 => MNXM1 + MNXM10 + MNXM741595 in the cytosol_12. MNXR146812_c12, encoded by HLV40_RS02660 or HLV40_RS07720.
- MNXM1 + MNXM10 + MNXM1103802 => MNXM8 + MNXM1105912 in the cytosol_12. MNXR189650_c12_r, encoded by HLV40_RS01495.
- MNXM1105912 => H2O + MNXM1104270 in the cytosol_12. MNXR192124_c12, encoded by HLV40_RS11145.
- MNXM1105762 + MNXM1104270 => MNXM1 + MNXM1104300 + MNXM1105937 in the cytosol_12. MNXR192395_c12, encoded by HLV40_RS03290.
- MNXM1 + MNXM1107192 + MNXM1105937 => MNXM46 + MNXM1105762 in the cytosol_12. MNXR192647_c12, encoded by HLV40_RS02000.
- MNXM1105762 + MNXM232 => MNXM1 + MNXM191 + MNXM1105937 in the cytosol_12. MNXR146494_c12, encoded by HLV40_RS13635.
- MNXM1 + MNXM66 + MNXM1105937 => MNXM1105762 + MNXM77 in the cytosol_12. MNXR192665_c12, encoded by HLV40_RS01915 and HLV40_RS10005.
- MNXM1105762 + MNXM1104459 => MNXM1105936 + MNXM1104535 in the cytosol_12. MNXR192634_c12_r, encoded by HLV32_RS06115 or HLV32_RS07120 or HLV32_RS07990 or HLV32_RS09270.
- MNXM1277 + MNXM1104535 => MNXM727276 + MNXM730792 in the cytosol_12. MNXR190204_c12, encoded by HLV32_RS09260.
- MNXM3 + MNXM727276 + MNXM4586 => MNXM11 + MNXM728294 + MNXM5745 in the cytosol_12. MNXR134816_c12, encoded by HLV32_RS06740.
- MNXM5745 + MNXM9604 => MNXM1 + MNXM727276 + MNXM6574 in the cytosol_12. MNXR136214_c12, no gene assigned.
- 2 MNXM1 + 2 MNXM738702 + MNXM617 => 2 MNXM5 + MNXM1103936 in the cytosol_12. MNXR188902_c12, encoded by HLV32_RS06770.
- 2 MNXM1 + MNXM1103936 + MNXM1094915 => H2O + MNXM511 + MNXM1104522 in the cytosol_12. MNXR166698_c12, encoded by HLV40_RS13985.
- MNXM1102376 + MNXM1104522 => MNXM1 + MNXM1103936 + MNXM1094915 in the cytosol_12. MNXR165700_c12, encoded by HLV40_RS12805.
- H2O + MNXM3 + MNXM37 + MNXM1094915 => MNXM1 + MNXM40333 + MNXM9 + MNXM741173 + MNXM1094916 in the cytosol_12. MNXR165854_c12, encoded by HLV40_RS12805.
- MNXM3 + MNXM1094916 => MNXM1 + MNXM40333 + MNXM9 + MNXM1105983 in the cytosol_12. MNXR108734_c12, encoded by HLV40_RS08905 and HLV40_RS10825.
- MNXM3 + MNXM60 + MNXM1105983 => MNXM1 + MNXM40333 + MNXM9 + MNXM737371 in the cytosol_12. MNXR134814_c12, encoded by HLV32_RS08160 and HLV32_RS08155.
- 12 MNXM1 + 8 MNXM738702 + 4 MNXM731940 + MNXM8756 => 4 H2O + 8 MNXM5 + 4 MNXM13 + 4 MNXM740696 + MNXM8748 in the cytosol_12. MNXR137622_c12, encoded by HLV32_RS11150.
- MNXM5 + MNXM728567 => MNXM1 + MNXM738702 + MNXM728615 in the cytosol_12. MNXR152663_c12, encoded by HLV32_RS06740 or HLV32_RS11170 or HLV32_RS11150.
- 12 MNXM1 + 8 MNXM738702 + 4 MNXM731940 + MNXM7450 => 4 H2O + 8 MNXM5 + 4 MNXM13 + 4 MNXM740696 + MNXM8750 in the cytosol_12. MNXR137623_c12, encoded by HLV32_RS11150.
- MNXM5 + MNXM731619 => MNXM1 + MNXM738702 + MNXM1105946 in the cytosol_12. MNXR147413_c12, encoded by HLV32_RS04650.
- MNXM727276 + MNXM1105946 => MNXM1104266 + MNXM729261 in the cytosol_12. MNXR145335_c12_r, encoded by HLV32_RS10950.
- MNXM1104266 + MNXM729261 => MNXM727276 + MNXM1105946 in the cytosol_12. MNXR145335_c12, encoded by HLV32_RS10950.
- MNXM1 + MNXM738702 + MNXM1105946 => MNXM5 + MNXM731619 in the cytosol_12. MNXR147413_c12_r, encoded by HLV32_RS04650.
- MNXM5 + MNXM740827 => MNXM1 + MNXM738702 + MNXM733553 in the cytosol_12. MNXR147860_c12, encoded by HLV32_RS07625.
- 15 MNXM1 + 10 MNXM738702 + 5 MNXM731940 + MNXM8603 => 5 H2O + 10 MNXM5 + 5 MNXM13 + 5 MNXM740696 + MNXM8998 in the cytosol_12. MNXR137624_c12, encoded by HLV32_RS11150.
- H2O + MNXM5 + MNXM518 => 2 MNXM1 + MNXM738702 + MNXM383 in the cytosol_12. MNXR95746_c12, encoded by HLV32_RS10965 or HLV32_RS10950.
- 15 MNXM1 + 10 MNXM738702 + 5 MNXM731940 + MNXM8756 => 5 H2O + 10 MNXM5 + 5 MNXM13 + 5 MNXM740696 + MNXM8752 in the cytosol_12. MNXR137626_c12, encoded by HLV32_RS11150.
- H2O + MNXM5 + MNXM2968 => 2 MNXM1 + MNXM738702 + MNXM5656 in the cytosol_12. MNXR111838_c12, encoded by HLV32_RS11080.